Path2Models BMID000000142457: Pentose and glucuronate interconversions
Organism: Mycoplasma genitalium M6320
2 reactions and 2 genes.
The model assigns no subsystems; reactions are grouped by the KEGG pathway of their KEGG reaction, so a group may be only a fragment of its pathway. Arrows are two-way because the pipeline did not curate directions.

1. D-Ribulose-5-phosphate 3-epimerase, EC 5.1.3.1
   D-xylulose 5-phosphate(2-) <=> D-ribulose 5-phosphate(2-)  (intracellular)
   Genes: CM1_00645

2. UTP:alpha-D-glucose-1-phosphate uridylyltransferase, EC 2.7.7.9
   H(+) + diphosphate(3-) + UDP-D-glucose(2-) <=> H(+) + UTP (3-) + alpha-D-glucose 1-phosphate(2-)  (intracellular)
   Genes: CM1_02705